One subsystem of AGORA2 Haemophilus influenzae RdAW, a genome-scale metabolic model of Haemophilus influenzae RdAW, version 2.01: 11 reactions and 11 genes.
Reactions are grouped by the subsystem they have in other AGORA2 strains.

reaction | equation | compartment | EC | gene rule | PMID
N-Acetylneuraminate lyase | N-acetylneuraminate → N-acetyl-D-mannosamine + Pyruvate | cytoplasm | 4.1.3.3 | HICG_RS01265 | -
N-Acetyl-D-Mannosamine Kinase | N-acetyl-D-mannosamine + ATP → N-acetyl-D-mannosamine 6-phosphate(2-) + ADP + H+ | cytoplasm | 2.7.1.60 | HICG_RS01255 | -
N-acetylmannosamine 6-phosphate epimerase | N-acetyl-D-mannosamine 6-phosphate(2-) ⇌ N-acetyl-D-glucosamine 6-phosphate(2-) | cytoplasm | 5.1.3.9 | HICG_RS01250 | -
N-Acetylglucosamine-6-Phosphate Deacetylase | N-acetyl-D-glucosamine 6-phosphate(2-) + H2O → Acetate + D-Glucosamine 6-phosphate | cytoplasm | 3.5.1.25 | HICG_RS01275 | -
Glucosamine-6-Phosphate Deaminase | D-Glucosamine 6-phosphate + H2O → D-Fructose 6-phosphate + Ammonium | cytoplasm | 3.5.99.6 | HICG_RS01270 | -
Glutamine-Fructose-6-Phosphate Transaminase | D-Fructose 6-phosphate + L-glutamine → D-Glucosamine 6-phosphate + L-glutamate | cytoplasm | 2.6.1.16 | 656912.3.704.peg | -
CMP Sialic Acid Synthase | N-acetylneuraminate + CTP → CMP-N-acetyl-beta-neuraminate(2-) + Diphosphate | cytoplasm | 2.7.7.43 | HICG_RS00785 | -
UDP-N-Acetylglucosamine Diphosphorylase | N-Acetyl-D-glucosamine 1-phosphate + H+ + UTP → Diphosphate + UDP-N-acetyl-alpha-D-glucosamine(2-) | cytoplasm | 2.7.7.23 | 656912.3.1598_5_4.peg | -
UDP-N-Acetylglucosamine 4-Epimerase | UDP-N-acetyl-alpha-D-glucosamine(2-) ⇌ UDP-N-acetyl-D-galactosamine(2-) | cytoplasm | 5.1.3.7 | HICG_RS01895 | -
UDP-N-acetylglucosamine acyltransferase | (R)-3-Hydroxytetradecanoyl-[acyl-carrier protein] + UDP-N-acetyl-alpha-D-glucosamine(2-) ⇌ acyl carrier protein + UDP-3-O-(3-hydroxytetradecanoyl)-N-acetylglucosamine | cytoplasm | 2.3.1.129 | HICG_RS06975 | -
UDP-N-acetylglucosamine 1-carboxyvinyltransferase (EC 2.5.1.7) | Phosphoenolpyruvate + UDP-N-acetyl-alpha-D-glucosamine(2-) ⇌ phosphate + UDP-N-acetyl-3-O-(1-carboxyvinyl)-D-glucosamine | cytoplasm | 2.5.1.7 | HICG_RS06880 | -

Subsystem: Aminosugar metabolism